One subsystem of Thalassiosira pseudonana CCMP 1335, acclimated to 200 umol photons m-2 s-1 (jzavorskas/GCB_Diatom), a genome-scale metabolic model of Thalassiosira pseudonana: 419 reactions and 18 genes (part 4 of 5).

234. Galactolipid galactosyltransferase(16:1(9Z)/16:1(9Z)), EC 2.4.1.184
   1,2-Diacyl-3-O-galactosyl-sn-glycerol(16:1(9Z)/16:1(9Z)) + 1,2-Diacyl-3-O-galactosyl-sn-glycerol(20:5(5Z,8Z,11Z,14Z,17Z)/16:1(9Z)) => 1,2-Diacyl-sn-glycerol(20:5(5Z,8Z,11Z,14Z,17Z)/16:1(9Z)) + Digalactosyl-diacylglycerol(16:1(9Z)/16:1(9Z))  (plastid)
   Genes: G_THAPSDRAFT_4729
   Note: NOTES: THAPSDRAFT_4729 has signal peptide, confidence score is 1
KEGG: R04472
MNXR: MNXR71095

235. Galactolipid galactosyltransferase(18:1(9Z)/16:1(9Z)), EC 2.4.1.184
   1,2-Diacyl-3-O-galactosyl-sn-glycerol(18:1(9Z)/16:1(9Z)) + 1,2-Diacyl-3-O-galactosyl-sn-glycerol(20:5(5Z,8Z,11Z,14Z,17Z)/16:1(9Z)) => 1,2-Diacyl-sn-glycerol(20:5(5Z,8Z,11Z,14Z,17Z)/16:1(9Z)) + Digalactosyl-diacylglycerol(18:1(9Z)/16:1(9Z))  (plastid)
   Genes: G_THAPSDRAFT_4729
   Note: NOTES: THAPSDRAFT_4729 has signal peptide, confidence score is 1
KEGG: R04472
MNXR: MNXR71095

236. Galactolipid galactosyltransferase(20:5(5Z,8Z,11Z,14Z,17Z)/16:0), EC 2.4.1.184
   1,2-Diacyl-3-O-galactosyl-sn-glycerol(20:5(5Z,8Z,11Z,14Z,17Z)/16:0) + 1,2-Diacyl-3-O-galactosyl-sn-glycerol(20:5(5Z,8Z,11Z,14Z,17Z)/16:1(9Z)) => 1,2-Diacyl-sn-glycerol(20:5(5Z,8Z,11Z,14Z,17Z)/16:1(9Z)) + Digalactosyl-diacylglycerol(20:5(5Z,8Z,11Z,14Z,17Z)/16:0)  (plastid)
   Genes: G_THAPSDRAFT_4729
   Note: NOTES: THAPSDRAFT_4729 has signal peptide, confidence score is 1
KEGG: R04472
MNXR: MNXR71095

237. Galactolipid galactosyltransferase(20:5(5Z,8Z,11Z,14Z,17Z)/16:1(9Z)), EC 2.4.1.184
   1,2-Diacyl-3-O-galactosyl-sn-glycerol(16:1(9Z)/16:0) + 1,2-Diacyl-3-O-galactosyl-sn-glycerol(20:5(5Z,8Z,11Z,14Z,17Z)/16:1(9Z)) => 1,2-Diacyl-sn-glycerol(16:1(9Z)/16:0) + Digalactosyl-diacylglycerol(20:5(5Z,8Z,11Z,14Z,17Z)/16:1(9Z))  (plastid)
   Genes: G_THAPSDRAFT_4729
   Note: NOTES: THAPSDRAFT_4729 has signal peptide, confidence score is 1
KEGG: R04472
MNXR: MNXR71095

238. Galactolipid galactosyltransferase(20:5(5Z,8Z,11Z,14Z,17Z)/16:1(9Z)), EC 2.4.1.184
   1,2-Diacyl-3-O-galactosyl-sn-glycerol(16:1(9Z)/16:1(9Z)) + 1,2-Diacyl-3-O-galactosyl-sn-glycerol(20:5(5Z,8Z,11Z,14Z,17Z)/16:1(9Z)) => 1,2-Diacyl-sn-glycerol(16:1(9Z)/16:1(9Z)) + Digalactosyl-diacylglycerol(20:5(5Z,8Z,11Z,14Z,17Z)/16:1(9Z))  (plastid)
   Genes: G_THAPSDRAFT_4729
   Note: NOTES: THAPSDRAFT_4729 has signal peptide, confidence score is 1
KEGG: R04472
MNXR: MNXR71095

239. Galactolipid galactosyltransferase(20:5(5Z,8Z,11Z,14Z,17Z)/16:1(9Z)), EC 2.4.1.184
   1,2-Diacyl-3-O-galactosyl-sn-glycerol(18:1(9Z)/16:1(9Z)) + 1,2-Diacyl-3-O-galactosyl-sn-glycerol(20:5(5Z,8Z,11Z,14Z,17Z)/16:1(9Z)) => 1,2-Diacyl-sn-glycerol(18:1(9Z)/16:1(9Z)) + Digalactosyl-diacylglycerol(20:5(5Z,8Z,11Z,14Z,17Z)/16:1(9Z))  (plastid)
   Genes: G_THAPSDRAFT_4729
   Note: NOTES: THAPSDRAFT_4729 has signal peptide, confidence score is 1
KEGG: R04472
MNXR: MNXR71095

240. Galactolipid galactosyltransferase(20:5(5Z,8Z,11Z,14Z,17Z)/16:1(9Z)), EC 2.4.1.184
   1,2-Diacyl-3-O-galactosyl-sn-glycerol(20:5(5Z,8Z,11Z,14Z,17Z)/16:0) + 1,2-Diacyl-3-O-galactosyl-sn-glycerol(20:5(5Z,8Z,11Z,14Z,17Z)/16:1(9Z)) => 1,2-Diacyl-sn-glycerol(20:5(5Z,8Z,11Z,14Z,17Z)/16:0) + Digalactosyl-diacylglycerol(20:5(5Z,8Z,11Z,14Z,17Z)/16:1(9Z))  (plastid)
   Genes: G_THAPSDRAFT_4729
   Note: NOTES: THAPSDRAFT_4729 has signal peptide, confidence score is 1
KEGG: R04472
MNXR: MNXR71095

241. Galactolipid galactosyltransferase(20:5(5Z,8Z,11Z,14Z,17Z)/16:1(9Z)), EC 2.4.1.184
   2 1,2-Diacyl-3-O-galactosyl-sn-glycerol(20:5(5Z,8Z,11Z,14Z,17Z)/16:1(9Z)) => 1,2-Diacyl-sn-glycerol(20:5(5Z,8Z,11Z,14Z,17Z)/16:1(9Z)) + Digalactosyl-diacylglycerol(20:5(5Z,8Z,11Z,14Z,17Z)/16:1(9Z))  (plastid)
   Genes: G_THAPSDRAFT_4729
   Note: NOTES: THAPSDRAFT_4729 has signal peptide, confidence score is 1
KEGG: R04472
MNXR: MNXR71095

242. UDP-galactose-dependent DGDG synthase(20:5(5Z,8Z,11Z,14Z,17Z)/16:1(9Z)), EC 2.4.1.241
   UDP-alpha-D-galactose + 1,2-Diacyl-3-O-galactosyl-sn-glycerol(20:5(5Z,8Z,11Z,14Z,17Z)/16:1(9Z)) => H+ + UDP + Digalactosyl-diacylglycerol(20:5(5Z,8Z,11Z,14Z,17Z)/16:1(9Z))  (plastid)
   Genes: G_Thaps3a_25529
   Note: KEGG: R04469
MNXR: MNXR71440

243. Galactolipid galactosyltransferase(14:0/16:1(9Z)), EC 2.4.1.184
   1,2-Diacyl-3-O-galactosyl-sn-glycerol(14:0/16:1(9Z)) + 1,2-Diacyl-3-O-galactosyl-sn-glycerol(20:5(5Z,8Z,11Z,14Z,17Z)/16:1(9Z)) => 1,2-Diacyl-sn-glycerol(20:5(5Z,8Z,11Z,14Z,17Z)/16:1(9Z)) + Digalactosyl-diacylglycerol(16:1(9Z)/14:0)  (plastid)
   Genes: G_THAPSDRAFT_4729
   Note: KEGG: R04472
MNXR: MNXR71095

244. Galactolipid galactosyltransferase(16:0/16:2(9Z,12Z)), EC 2.4.1.184
   1,2-Diacyl-3-O-galactosyl-sn-glycerol(20:5(5Z,8Z,11Z,14Z,17Z)/16:1(9Z)) + 1,2-Diacyl-3-O-galactosyl-sn-glycerol(16:0/16:2(9Z,12Z)) => 1,2-Diacyl-sn-glycerol(20:5(5Z,8Z,11Z,14Z,17Z)/16:1(9Z)) + Digalactosyl-diacylglycerol(16:2(9Z,12Z)/16:0)  (plastid)
   Genes: G_THAPSDRAFT_4729
   Note: KEGG: R04472
MNXR: MNXR71095

245. Galactolipid galactosyltransferase(16:0/16:0), EC 2.4.1.184
   1,2-Diacyl-3-O-galactosyl-sn-glycerol(20:5(5Z,8Z,11Z,14Z,17Z)/16:1(9Z)) + 1,2-Diacyl-3-O-galactosyl-sn-glycerol(16:0/16:0) => 1,2-Diacyl-sn-glycerol(20:5(5Z,8Z,11Z,14Z,17Z)/16:1(9Z)) + Digalactosyl-diacylglycerol(16:0/16:0)  (plastid)
   Genes: G_THAPSDRAFT_4729
   Note: KEGG: R04472
MNXR: MNXR71095

246. Galactolipid galactosyltransferase(18:1(9Z)/16:3(6Z,9Z,12Z)), EC 2.4.1.184
   2 1,2-Diacyl-3-O-galactosyl-sn-glycerol(18:1(9Z)/16:3(6Z,9Z,12Z)) => 1,2-Diacyl-sn-glycerol(18:1(9Z)/16:3(6Z,9Z,12Z)) + Digalactosyl-diacylglycerol(18:1(9Z)/16:3(6Z,9Z,12Z))  (plastid)
   Genes: G_THAPSDRAFT_4729
   Note: NOTES: THAPSDRAFT_4729 has signal peptide, confidence score is 1
KEGG: R04472
MNXR: MNXR71095

247. UDP-galactose-dependent DGDG synthase(18:1(9Z)/16:3(6Z,9Z,12Z)), EC 2.4.1.241
   UDP-alpha-D-galactose + 1,2-Diacyl-3-O-galactosyl-sn-glycerol(18:1(9Z)/16:3(6Z,9Z,12Z)) => H+ + UDP + Digalactosyl-diacylglycerol(18:1(9Z)/16:3(6Z,9Z,12Z))  (plastid)
   Genes: G_Thaps3a_25529
   Note: KEGG: R04469
MNXR: MNXR71440

248. Galactolipid galactosyltransferase(14:0/16:1(9Z)), EC 2.4.1.184
   1,2-Diacyl-3-O-galactosyl-sn-glycerol(14:0/16:1(9Z)) + 1,2-Diacyl-3-O-galactosyl-sn-glycerol(18:1(9Z)/16:3(6Z,9Z,12Z)) => 1,2-Diacyl-sn-glycerol(18:1(9Z)/16:3(6Z,9Z,12Z)) + Digalactosyl-diacylglycerol(16:1(9Z)/14:0)  (plastid)
   Genes: G_THAPSDRAFT_4729
   Note: KEGG: R04472
MNXR: MNXR71095

249. Galactolipid galactosyltransferase(16:0/16:2(9Z,12Z)), EC 2.4.1.184
   1,2-Diacyl-3-O-galactosyl-sn-glycerol(18:1(9Z)/16:3(6Z,9Z,12Z)) + 1,2-Diacyl-3-O-galactosyl-sn-glycerol(16:0/16:2(9Z,12Z)) => 1,2-Diacyl-sn-glycerol(18:1(9Z)/16:3(6Z,9Z,12Z)) + Digalactosyl-diacylglycerol(16:2(9Z,12Z)/16:0)  (plastid)
   Genes: G_THAPSDRAFT_4729
   Note: KEGG: R04472
MNXR: MNXR71095

250. Galactolipid galactosyltransferase(16:0/16:0), EC 2.4.1.184
   1,2-Diacyl-3-O-galactosyl-sn-glycerol(18:1(9Z)/16:3(6Z,9Z,12Z)) + 1,2-Diacyl-3-O-galactosyl-sn-glycerol(16:0/16:0) => 1,2-Diacyl-sn-glycerol(18:1(9Z)/16:3(6Z,9Z,12Z)) + Digalactosyl-diacylglycerol(16:0/16:0)  (plastid)
   Genes: G_THAPSDRAFT_4729
   Note: KEGG: R04472
MNXR: MNXR71095

251. Galactolipid acylhydrolase (MGDG)(18:1(9Z)/16:1(9Z)), EC 3.1.1.26
   2 H2O + 1,2-Diacyl-3-O-galactosyl-sn-glycerol(18:1(9Z)/16:1(9Z)) => 2 H+ + (9Z)-octadecenoic acid (C18:1) + (9Z)-hexadecenoate + 3-beta-D-Galactosyl-sn-glycerol  (plastid)
   Genes: G_Thaps3a_23984
   Note: NOTES: Thaps3a_23984 has signal peptide, confidence score is 5
KEGG: R03467
BIOCYC: GALACTOLIPASE-RXN
MNXR: MNXR6317

252. Galactolipid galactosyltransferase(16:1(9Z)/16:0), EC 2.4.1.184
   1,2-Diacyl-3-O-galactosyl-sn-glycerol(16:1(9Z)/16:0) + 1,2-Diacyl-3-O-galactosyl-sn-glycerol(18:1(9Z)/16:1(9Z)) => 1,2-Diacyl-sn-glycerol(18:1(9Z)/16:1(9Z)) + Digalactosyl-diacylglycerol(16:1(9Z)/16:0)  (plastid)
   Genes: G_THAPSDRAFT_4729
   Note: NOTES: THAPSDRAFT_4729 has signal peptide, confidence score is 1
KEGG: R04472
MNXR: MNXR71095

253. Galactolipid galactosyltransferase(18:1(9Z)/16:1(9Z)), EC 2.4.1.184
   1,2-Diacyl-3-O-galactosyl-sn-glycerol(16:1(9Z)/16:0) + 1,2-Diacyl-3-O-galactosyl-sn-glycerol(18:1(9Z)/16:1(9Z)) => 1,2-Diacyl-sn-glycerol(16:1(9Z)/16:0) + Digalactosyl-diacylglycerol(18:1(9Z)/16:1(9Z))  (plastid)
   Genes: G_THAPSDRAFT_4729
   Note: NOTES: THAPSDRAFT_4729 has signal peptide, confidence score is 1
KEGG: R04472
MNXR: MNXR71095

254. Galactolipid galactosyltransferase(18:1(9Z)/16:1(9Z)), EC 2.4.1.184
   1,2-Diacyl-3-O-galactosyl-sn-glycerol(16:1(9Z)/16:1(9Z)) + 1,2-Diacyl-3-O-galactosyl-sn-glycerol(18:1(9Z)/16:1(9Z)) => 1,2-Diacyl-sn-glycerol(16:1(9Z)/16:1(9Z)) + Digalactosyl-diacylglycerol(18:1(9Z)/16:1(9Z))  (plastid)
   Genes: G_THAPSDRAFT_4729
   Note: NOTES: THAPSDRAFT_4729 has signal peptide, confidence score is 1
KEGG: R04472
MNXR: MNXR71095

255. Galactolipid galactosyltransferase(18:1(9Z)/16:1(9Z)), EC 2.4.1.184
   2 1,2-Diacyl-3-O-galactosyl-sn-glycerol(18:1(9Z)/16:1(9Z)) => 1,2-Diacyl-sn-glycerol(18:1(9Z)/16:1(9Z)) + Digalactosyl-diacylglycerol(18:1(9Z)/16:1(9Z))  (plastid)
   Genes: G_THAPSDRAFT_4729
   Note: NOTES: THAPSDRAFT_4729 has signal peptide, confidence score is 1
KEGG: R04472
MNXR: MNXR71095

256. Galactolipid galactosyltransferase(20:5(5Z,8Z,11Z,14Z,17Z)/16:0), EC 2.4.1.184
   1,2-Diacyl-3-O-galactosyl-sn-glycerol(18:1(9Z)/16:1(9Z)) + 1,2-Diacyl-3-O-galactosyl-sn-glycerol(20:5(5Z,8Z,11Z,14Z,17Z)/16:0) => 1,2-Diacyl-sn-glycerol(18:1(9Z)/16:1(9Z)) + Digalactosyl-diacylglycerol(20:5(5Z,8Z,11Z,14Z,17Z)/16:0)  (plastid)
   Genes: G_THAPSDRAFT_4729
   Note: NOTES: THAPSDRAFT_4729 has signal peptide, confidence score is 1
KEGG: R04472
MNXR: MNXR71095

257. UDP-galactose-dependent DGDG synthase(18:1(9Z)/16:1(9Z)), EC 2.4.1.241
   UDP-alpha-D-galactose + 1,2-Diacyl-3-O-galactosyl-sn-glycerol(18:1(9Z)/16:1(9Z)) => H+ + UDP + Digalactosyl-diacylglycerol(18:1(9Z)/16:1(9Z))  (plastid)
   Genes: G_Thaps3a_25529
   Note: KEGG: R04469
MNXR: MNXR71440

258. Galactolipid galactosyltransferase(14:0/16:1(9Z)), EC 2.4.1.184
   1,2-Diacyl-3-O-galactosyl-sn-glycerol(14:0/16:1(9Z)) + 1,2-Diacyl-3-O-galactosyl-sn-glycerol(18:1(9Z)/16:1(9Z)) => 1,2-Diacyl-sn-glycerol(18:1(9Z)/16:1(9Z)) + Digalactosyl-diacylglycerol(16:1(9Z)/14:0)  (plastid)
   Genes: G_THAPSDRAFT_4729
   Note: KEGG: R04472
MNXR: MNXR71095

259. Galactolipid galactosyltransferase(16:0/16:2(9Z,12Z)), EC 2.4.1.184
   1,2-Diacyl-3-O-galactosyl-sn-glycerol(18:1(9Z)/16:1(9Z)) + 1,2-Diacyl-3-O-galactosyl-sn-glycerol(16:0/16:2(9Z,12Z)) => 1,2-Diacyl-sn-glycerol(18:1(9Z)/16:1(9Z)) + Digalactosyl-diacylglycerol(16:2(9Z,12Z)/16:0)  (plastid)
   Genes: G_THAPSDRAFT_4729
   Note: KEGG: R04472
MNXR: MNXR71095

260. Galactolipid galactosyltransferase(16:0/16:0), EC 2.4.1.184
   1,2-Diacyl-3-O-galactosyl-sn-glycerol(18:1(9Z)/16:1(9Z)) + 1,2-Diacyl-3-O-galactosyl-sn-glycerol(16:0/16:0) => 1,2-Diacyl-sn-glycerol(18:1(9Z)/16:1(9Z)) + Digalactosyl-diacylglycerol(16:0/16:0)  (plastid)
   Genes: G_THAPSDRAFT_4729
   Note: KEGG: R04472
MNXR: MNXR71095

261. Galactolipid galactosyltransferase(20:5(5Z,8Z,11Z,14Z,17Z)/16:0), EC 2.4.1.184
   1,2-Diacyl-3-O-galactosyl-sn-glycerol(16:1(9Z)/16:1(9Z)) + 1,2-Diacyl-3-O-galactosyl-sn-glycerol(20:5(5Z,8Z,11Z,14Z,17Z)/16:0) => 1,2-Diacyl-sn-glycerol(16:1(9Z)/16:1(9Z)) + Digalactosyl-diacylglycerol(20:5(5Z,8Z,11Z,14Z,17Z)/16:0)  (plastid)
   Genes: G_THAPSDRAFT_4729
   Note: NOTES: THAPSDRAFT_4729 has signal peptide, confidence score is 1
KEGG: R04472
MNXR: MNXR71095

262. UDP-galactose-dependent DGDG synthase(16:1(9Z)/16:1(9Z)), EC 2.4.1.241
   UDP-alpha-D-galactose + 1,2-Diacyl-3-O-galactosyl-sn-glycerol(16:1(9Z)/16:1(9Z)) => H+ + UDP + Digalactosyl-diacylglycerol(16:1(9Z)/16:1(9Z))  (plastid)
   Genes: G_Thaps3a_25529
   Note: KEGG: R04469
MNXR: MNXR71440

263. Galactolipid galactosyltransferase(14:0/16:1(9Z)), EC 2.4.1.184
   1,2-Diacyl-3-O-galactosyl-sn-glycerol(14:0/16:1(9Z)) + 1,2-Diacyl-3-O-galactosyl-sn-glycerol(16:1(9Z)/16:1(9Z)) => 1,2-Diacyl-sn-glycerol(16:1(9Z)/16:1(9Z)) + Digalactosyl-diacylglycerol(16:1(9Z)/14:0)  (plastid)
   Genes: G_THAPSDRAFT_4729
   Note: KEGG: R04472
MNXR: MNXR71095

264. Galactolipid galactosyltransferase(16:0/16:2(9Z,12Z)), EC 2.4.1.184
   1,2-Diacyl-3-O-galactosyl-sn-glycerol(16:1(9Z)/16:1(9Z)) + 1,2-Diacyl-3-O-galactosyl-sn-glycerol(16:0/16:2(9Z,12Z)) => 1,2-Diacyl-sn-glycerol(16:1(9Z)/16:1(9Z)) + Digalactosyl-diacylglycerol(16:2(9Z,12Z)/16:0)  (plastid)
   Genes: G_THAPSDRAFT_4729
   Note: KEGG: R04472
MNXR: MNXR71095

265. Galactolipid galactosyltransferase(16:0/16:0), EC 2.4.1.184
   1,2-Diacyl-3-O-galactosyl-sn-glycerol(16:1(9Z)/16:1(9Z)) + 1,2-Diacyl-3-O-galactosyl-sn-glycerol(16:0/16:0) => 1,2-Diacyl-sn-glycerol(16:1(9Z)/16:1(9Z)) + Digalactosyl-diacylglycerol(16:0/16:0)  (plastid)
   Genes: G_THAPSDRAFT_4729
   Note: KEGG: R04472
MNXR: MNXR71095

266. Galactolipid galactosyltransferase(20:5(5Z,8Z,11Z,14Z,17Z)/16:0), EC 2.4.1.184
   1,2-Diacyl-3-O-galactosyl-sn-glycerol(16:1(9Z)/16:0) + 1,2-Diacyl-3-O-galactosyl-sn-glycerol(20:5(5Z,8Z,11Z,14Z,17Z)/16:0) => 1,2-Diacyl-sn-glycerol(16:1(9Z)/16:0) + Digalactosyl-diacylglycerol(20:5(5Z,8Z,11Z,14Z,17Z)/16:0)  (plastid)
   Genes: G_THAPSDRAFT_4729
   Note: NOTES: THAPSDRAFT_4729 has signal peptide, confidence score is 1
KEGG: R04472
MNXR: MNXR71095

267. UDP-galactose-dependent DGDG synthase(16:1(9Z)/16:0), EC 2.4.1.241
   UDP-alpha-D-galactose + 1,2-Diacyl-3-O-galactosyl-sn-glycerol(16:1(9Z)/16:0) => H+ + UDP + Digalactosyl-diacylglycerol(16:1(9Z)/16:0)  (plastid)
   Genes: G_Thaps3a_25529
   Note: KEGG: R04469
MNXR: MNXR71440

268. Galactolipid galactosyltransferase(16:0/16:2(9Z,12Z)), EC 2.4.1.184
   1,2-Diacyl-3-O-galactosyl-sn-glycerol(16:1(9Z)/16:0) + 1,2-Diacyl-3-O-galactosyl-sn-glycerol(16:0/16:2(9Z,12Z)) => 1,2-Diacyl-sn-glycerol(16:1(9Z)/16:0) + Digalactosyl-diacylglycerol(16:2(9Z,12Z)/16:0)  (plastid)
   Genes: G_THAPSDRAFT_4729
   Note: KEGG: R04472
MNXR: MNXR71095

269. Galactolipid galactosyltransferase(16:0/16:0), EC 2.4.1.184
   1,2-Diacyl-3-O-galactosyl-sn-glycerol(16:1(9Z)/16:0) + 1,2-Diacyl-3-O-galactosyl-sn-glycerol(16:0/16:0) => 1,2-Diacyl-sn-glycerol(16:1(9Z)/16:0) + Digalactosyl-diacylglycerol(16:0/16:0)  (plastid)
   Genes: G_THAPSDRAFT_4729
   Note: KEGG: R04472
MNXR: MNXR71095

270. Galactolipid galactosyltransferase(14:0/16:1(9Z)), EC 2.4.1.184
   1,2-Diacyl-3-O-galactosyl-sn-glycerol(14:0/16:1(9Z)) + 1,2-Diacyl-3-O-galactosyl-sn-glycerol(20:5(5Z,8Z,11Z,14Z,17Z)/16:0) => 1,2-Diacyl-sn-glycerol(20:5(5Z,8Z,11Z,14Z,17Z)/16:0) + Digalactosyl-diacylglycerol(16:1(9Z)/14:0)  (plastid)
   Genes: G_THAPSDRAFT_4729
   Note: KEGG: R04472
MNXR: MNXR71095

271. Galactolipid galactosyltransferase(16:0/16:2(9Z,12Z)), EC 2.4.1.184
   1,2-Diacyl-3-O-galactosyl-sn-glycerol(14:0/16:1(9Z)) + 1,2-Diacyl-3-O-galactosyl-sn-glycerol(16:0/16:2(9Z,12Z)) => 1,2-Diacyl-sn-glycerol(14:0/16:1(9Z)) + Digalactosyl-diacylglycerol(16:2(9Z,12Z)/16:0)  (plastid)
   Genes: G_THAPSDRAFT_4729
   Note: KEGG: R04472
MNXR: MNXR71095

272. Galactolipid galactosyltransferase(16:0/16:0), EC 2.4.1.184
   1,2-Diacyl-3-O-galactosyl-sn-glycerol(14:0/16:1(9Z)) + 1,2-Diacyl-3-O-galactosyl-sn-glycerol(16:0/16:0) => 1,2-Diacyl-sn-glycerol(14:0/16:1(9Z)) + Digalactosyl-diacylglycerol(16:0/16:0)  (plastid)
   Genes: G_THAPSDRAFT_4729
   Note: KEGG: R04472
MNXR: MNXR71095

273. Galactolipid galactosyltransferase(20:5(5Z,8Z,11Z,14Z,17Z)/16:0), EC 2.4.1.184
   2 1,2-Diacyl-3-O-galactosyl-sn-glycerol(20:5(5Z,8Z,11Z,14Z,17Z)/16:0) => 1,2-Diacyl-sn-glycerol(20:5(5Z,8Z,11Z,14Z,17Z)/16:0) + Digalactosyl-diacylglycerol(20:5(5Z,8Z,11Z,14Z,17Z)/16:0)  (plastid)
   Genes: G_THAPSDRAFT_4729
   Note: NOTES: THAPSDRAFT_4729 has signal peptide, confidence score is 1
KEGG: R04472
MNXR: MNXR71095

274. UDP-galactose-dependent DGDG synthase(20:5(5Z,8Z,11Z,14Z,17Z)/16:0), EC 2.4.1.241
   UDP-alpha-D-galactose + 1,2-Diacyl-3-O-galactosyl-sn-glycerol(20:5(5Z,8Z,11Z,14Z,17Z)/16:0) => H+ + UDP + Digalactosyl-diacylglycerol(20:5(5Z,8Z,11Z,14Z,17Z)/16:0)  (plastid)
   Genes: G_Thaps3a_25529
   Note: KEGG: R04469
MNXR: MNXR71440

275. Galactolipid galactosyltransferase(16:0/16:2(9Z,12Z)), EC 2.4.1.184
   1,2-Diacyl-3-O-galactosyl-sn-glycerol(20:5(5Z,8Z,11Z,14Z,17Z)/16:0) + 1,2-Diacyl-3-O-galactosyl-sn-glycerol(16:0/16:2(9Z,12Z)) => 1,2-Diacyl-sn-glycerol(20:5(5Z,8Z,11Z,14Z,17Z)/16:0) + Digalactosyl-diacylglycerol(16:2(9Z,12Z)/16:0)  (plastid)
   Genes: G_THAPSDRAFT_4729
   Note: KEGG: R04472
MNXR: MNXR71095

276. CDP-diacylglycerol synthase(20:5(5Z,8Z,11Z,14Z,17Z)/16:0), EC 2.7.7.41
   H+ + CTP + 1-5,8,11,14,17-eicosapentaenoyl-2-hexadecanoyl-sn-glycerol-3-phosphate => Diphosphate + CDP-1,2-diacyl-sn-glycerol(20:5(5Z,8Z,11Z,14Z,17Z)/16:0)  (plastid)
   Genes: G_Thaps3a_25828
   Note: KEGG: R01799
BIOCYC: CDPDIGLYSYN-RXN
MNXR: MNXR70333

277. 1-5,8,11,14,17-Eicosapentaenoyl-sn-glycerol-3-phosphate O-acyltransferase (16:1(9Z)) (ACP Substrate), EC 2.3.1.51
   (9Z)-hexadecenoyl-[acyl-carrier protein] + 1-(5Z,8Z,11Z,14Z,17Z)-Eicosapentaenoyl-sn-glycerol-3-phosphate => Acyl-carrier protein + 1-5,8,11,14,17-eicosapentaenoyl-2-9-hexadecenoyl-sn-glycerol-3-phosphate  (plastid)
   Genes: G_Thaps3a_8390
   Note: KEGG: R02241
BIOCYC: RXN-16066
MNXR: MNXR84924

278. Phosphatidate phosphatase (20:5(5Z,8Z,11Z,14Z,17Z)/16:1(9Z)), EC 3.1.3.4
   H2O + 1-5,8,11,14,17-eicosapentaenoyl-2-9-hexadecenoyl-sn-glycerol-3-phosphate => Phosphate + 1,2-Diacyl-sn-glycerol(20:5(5Z,8Z,11Z,14Z,17Z)/16:1(9Z))  (plastid)
   Genes: G_Thaps3a_4463
   Note: KEGG: R02239
BIOCYC: PHOSPHATIDATE-PHOSPHATASE-RXN
MNXR: MNXR4097

279. Glycerol-3-digalactose galactohydrolase, EC 3.2.1.22
   H2O + 3-(6-O-alpha-D-galactosyl-beta-D-Galactosyl)-sn-glycerol => 3-beta-D-Galactosyl-sn-glycerol + D-Galactose  (cytosol)
   Genes: G_Thaps3a_21436_2754 or G_Thaps3a_261491

280. Glycerol-3-galactose galactohydrolase, EC 3.2.1.23
   H2O + 3-beta-D-Galactosyl-sn-glycerol => Glycerol + D-Galactose  (cytosol)
   Genes: G_Thaps3a_20744

281. Glycerol-3-phosphate: acyl-coa acyltransferase c14:0, EC 2.3.1.15
   Myristoyl-[acyl-carrier protein] (C14:0) + Glycerol 3-phosphate => Acyl-carrier protein + 1-Tetradecanoyl-sn-glycerol-3-phosphate  (plastid)
   Genes: G_Thaps3a_8548
   Note: KEGG: R00851
BIOCYC: RXN-1381
MNXR: MNXR84812

282. 1-Tetradecanoyl-sn-glycerol-3-phosphate O-acyltransferase (16:0) (ACP Substrate), EC 2.3.1.51
   Palmitoy-[acyl-carrier protein] (C16:0) + 1-Tetradecanoyl-sn-glycerol-3-phosphate => Acyl-carrier protein + 1-tetradecanoyl-2-hexadecanoyl-sn-glycerol-3-phosphate  (plastid)
   Genes: G_Thaps3a_8390
   Note: KEGG: R02241
BIOCYC: RXN-16066
MNXR: MNXR84924

283. Phosphatidate phosphatase (14:0/16:0), EC 3.1.3.4
   H2O + 1-tetradecanoyl-2-hexadecanoyl-sn-glycerol-3-phosphate => Phosphate + 1,2-Diacyl-sn-glycerol(14:0/16:0)  (plastid)
   Genes: G_Thaps3a_4463
   Note: KEGG: R02239
BIOCYC: PHOSPHATIDATE-PHOSPHATASE-RXN
MNXR: MNXR4097

284. CDP-diacylglycerol synthase (14:0/16:0)
   H+ + CTP + 1-tetradecanoyl-2-hexadecanoyl-sn-glycerol-3-phosphate => Diphosphate + CDP-1,2-diacyl-sn-glycerol(14:0/16:0)  (plastid)
   Genes: G_Thaps3a_25828

285. 1-Tetradecanoyl-sn-glycerol-3-phosphate O-acyltransferase (16:1(9Z)) (ACP Substrate), EC 2.3.1.51
   (9Z)-hexadecenoyl-[acyl-carrier protein] + 1-Tetradecanoyl-sn-glycerol-3-phosphate => Acyl-carrier protein + 1-tetradecanoyl-2-9-hexadecenoyl-sn-glycerol-3-phosphate  (plastid)
   Genes: G_Thaps3a_8390
   Note: KEGG: R02241
BIOCYC: RXN-16066
MNXR: MNXR84924

286. Phosphatidate phosphatase (14:0/16:1(9Z)), EC 3.1.3.4
   H2O + 1-tetradecanoyl-2-9-hexadecenoyl-sn-glycerol-3-phosphate => Phosphate + 1,2-Diacyl-sn-glycerol(14:0/16:1(9Z))  (plastid)
   Genes: G_Thaps3a_4463
   Note: KEGG: R02239
BIOCYC: PHOSPHATIDATE-PHOSPHATASE-RXN
MNXR: MNXR4097

287. 1-Tetradecanoyl-sn-glycerol-3-phosphate O-acyltransferase (14:0) (ACP Substrate), EC 2.3.1.51
   Myristoyl-[acyl-carrier protein] (C14:0) + 1-Tetradecanoyl-sn-glycerol-3-phosphate => Acyl-carrier protein + 1-tetradecanoyl-2-tetradecanoyl-glycero-3-phosphate  (plastid)
   Genes: G_Thaps3a_8390
   Note: KEGG: R02241
BIOCYC: RXN-16066
MNXR: MNXR84924

288. Phosphatidate phosphatase (14:0/14:0), EC 3.1.3.4
   H2O + 1-tetradecanoyl-2-tetradecanoyl-glycero-3-phosphate => Phosphate + 1,2-Diacyl-sn-glycerol(14:0/14:0)  (plastid)
   Genes: G_Thaps3a_4463
   Note: KEGG: R02239
BIOCYC: PHOSPHATIDATE-PHOSPHATASE-RXN
MNXR: MNXR4097

289. Glycerol-3-phosphate: acyl-coa acyltransferase c16:0, EC 2.3.1.15
   Palmitoy-[acyl-carrier protein] (C16:0) + Glycerol 3-phosphate => Acyl-carrier protein + 1-Hexadecanoyl-sn-glycerol-3-phosphate  (plastid)
   Genes: G_Thaps3a_8548
   Note: KEGG: R00851
BIOCYC: RXN-1381
MNXR: MNXR84812

290. 1-Hexadecanoyl-sn-glycerol-3-phosphate O-acyltransferase (16:0) (ACP Substrate), EC 2.3.1.51
   Palmitoy-[acyl-carrier protein] (C16:0) + 1-Hexadecanoyl-sn-glycerol-3-phosphate => Acyl-carrier protein + 1-hexadecanoyl-2-hexadecanoyl-sn-glycerol-3-phosphate  (plastid)
   Genes: G_Thaps3a_8390
   Note: KEGG: R02241
BIOCYC: RXN-16066
MNXR: MNXR84924

291. Phosphatidate phosphatase (16:0/16:0), EC 3.1.3.4
   H2O + 1-hexadecanoyl-2-hexadecanoyl-sn-glycerol-3-phosphate => Phosphate + 1,2-Diacyl-sn-glycerol(16:0/16:0)  (plastid)
   Genes: G_Thaps3a_4463
   Note: KEGG: R02239
BIOCYC: PHOSPHATIDATE-PHOSPHATASE-RXN
MNXR: MNXR4097

292. Monogalactosyldiacylglycerol synthase(16:0/16:0), EC 2.4.1.46
   1,2-Diacyl-sn-glycerol(16:0/16:0) + UDP-alpha-D-galactose => H+ + UDP + 1,2-Diacyl-3-O-galactosyl-sn-glycerol(16:0/16:0)  (plastid)
   Genes: G_Thaps3a_23493
   Note: KEGG: R02691
BIOCYC: 2.4.1.46-RXN
MNXR: MNXR56929

293. Galactolipid galactosyltransferase(16:0/16:0), EC 2.4.1.184
   2 1,2-Diacyl-3-O-galactosyl-sn-glycerol(16:0/16:0) => 1,2-Diacyl-sn-glycerol(16:0/16:0) + Digalactosyl-diacylglycerol(16:0/16:0)  (plastid)
   Genes: G_THAPSDRAFT_4729
   Note: KEGG: R04472
MNXR: MNXR71095

294. CDP-diacylglycerol synthase(16:0/16:0), EC 2.7.7.41
   H+ + CTP + 1-hexadecanoyl-2-hexadecanoyl-sn-glycerol-3-phosphate => Diphosphate + CDP-1,2-diacyl-sn-glycerol(16:0/16:0)  (plastid)
   Genes: G_Thaps3a_25828 or G_Thaps3a_22119
   Note: KEGG: R01799
BIOCYC: CDPDIGLYSYN-RXN
MNXR: MNXR70333

295. 1-Hexadecanoyl-sn-glycerol-3-phosphate O-acyltransferase (16:1(9Z)) (ACP Substrate), EC 2.3.1.51
   (9Z)-hexadecenoyl-[acyl-carrier protein] + 1-Hexadecanoyl-sn-glycerol-3-phosphate => Acyl-carrier protein + 1-hexadecanoyl-2-(9Z-hexadecenoyl)-glycero-3-phosphate  (plastid)
   Genes: G_Thaps3a_8390
   Note: KEGG: R02241
BIOCYC: RXN-16066
MNXR: MNXR84924

296. Phosphatidate phosphatase (16:0/16:1(9Z)), EC 3.1.3.4
   H2O + 1-hexadecanoyl-2-(9Z-hexadecenoyl)-glycero-3-phosphate => Phosphate + 1,2-Diacyl-sn-glycerol(16:0/16:1(9Z))  (plastid)
   Genes: G_Thaps3a_4463
   Note: KEGG: R02239
BIOCYC: PHOSPHATIDATE-PHOSPHATASE-RXN
MNXR: MNXR4097

297. Monogalactosyldiacylglycerol synthase(16:0/16:1(9Z)), EC 2.4.1.46
   1,2-Diacyl-sn-glycerol(16:0/16:1(9Z)) + UDP-alpha-D-galactose => H+ + UDP + 1,2-Diacyl-3-O-galactosyl-sn-glycerol(16:0/16:1(9Z))  (plastid)
   Genes: G_Thaps3a_23493
   Note: KEGG: R02691
BIOCYC: 2.4.1.46-RXN
MNXR: MNXR56929

298. Delta-12 desaturase (16:0/16:2(9Z,12Z))(MGDG sn-2), EC 1.14.19.2
   2 H+ + Oxygen + 2 Ferredoxin (reduced) [2Fe-2S] + 1,2-Diacyl-3-O-galactosyl-sn-glycerol(16:0/16:1(9Z)) => 2 H2O + 2 Ferredoxin (oxidized) [2Fe-2S] + 1,2-Diacyl-3-O-galactosyl-sn-glycerol(16:0/16:2(9Z,12Z))  (plastid)
   Genes: G_Thaps3a_3143
   Note: KEGG: R08161
MNXR: MNXR85728

299. UDP-galactose-dependent DGDG synthase(16:0/16:2(9Z,12Z)), EC 2.4.1.241
   UDP-alpha-D-galactose + 1,2-Diacyl-3-O-galactosyl-sn-glycerol(16:0/16:2(9Z,12Z)) => H+ + UDP + Digalactosyl-diacylglycerol(16:2(9Z,12Z)/16:0)  (plastid)
   Genes: G_Thaps3a_25529
   Note: KEGG: R04469
MNXR: MNXR71440

300. Galactolipid acylhydrolase (MGDG)(16:0/16:2(9Z,12Z)), EC 3.1.1.26
   2 H2O + 1,2-Diacyl-3-O-galactosyl-sn-glycerol(16:0/16:2(9Z,12Z)) => 2 H+ + Hexadecanoate (C16:0) + (9Z,12Z)-hexadecadienoate + 3-beta-D-Galactosyl-sn-glycerol  (plastid)
   Genes: G_Thaps3a_23984
   Note: KEGG: R03467
BIOCYC: GALACTOLIPASE-RXN
MNXR: MNXR6317

301. UDP-galactose-dependent DGDG synthase(16:0/16:1(9Z)), EC 2.4.1.241
   UDP-alpha-D-galactose + 1,2-Diacyl-3-O-galactosyl-sn-glycerol(16:0/16:1(9Z)) => H+ + UDP + Digalactosyl-diacylglycerol(16:0/16:1(9Z))  (plastid)
   Genes: G_Thaps3a_25529
   Note: KEGG: R04469
MNXR: MNXR71440

302. Galactolipid acylhydrolase (DGDG)(16:0/16:1(9Z)), EC 3.1.1.26
   2 H2O + Digalactosyl-diacylglycerol(16:0/16:1(9Z)) => 2 H+ + Hexadecanoate (C16:0) + (9Z)-hexadecenoate + 3-(6-O-alpha-D-galactosyl-beta-D-Galactosyl)-sn-glycerol  (plastid)
   Genes: G_Thaps3a_23984
   Note: KEGG: R03467
BIOCYC: GALACTOLIPASE-RXN
MNXR: MNXR6317

303. Galactolipid acylhydrolase (MGDG)(16:0/16:1(9Z)), EC 3.1.1.26
   2 H2O + 1,2-Diacyl-3-O-galactosyl-sn-glycerol(16:0/16:1(9Z)) => 2 H+ + Hexadecanoate (C16:0) + (9Z)-hexadecenoate + 3-beta-D-Galactosyl-sn-glycerol  (plastid)
   Genes: G_Thaps3a_23984
   Note: KEGG: R03467
BIOCYC: GALACTOLIPASE-RXN
MNXR: MNXR6317

304. Glycerol-3-phosphate: acyl-coa acyltransferase c16:1(9z), EC 2.3.1.15
   (9Z)-hexadecenoyl-[acyl-carrier protein] + Glycerol 3-phosphate => Acyl-carrier protein + 1-9-Hexadecenoyl-sn-glycerol-3-phosphate  (plastid)
   Genes: G_Thaps3a_8548
   Note: KEGG: R00851
BIOCYC: RXN-1381
MNXR: MNXR84812

305. 1-9-Hexadecenoyl-sn-glycerol-3-phosphate O-acyltransferase (16:0) (ACP Substrate), EC 2.3.1.51
   Palmitoy-[acyl-carrier protein] (C16:0) + 1-9-Hexadecenoyl-sn-glycerol-3-phosphate => Acyl-carrier protein + 1-9-hexadecenoyl-2-hexadecanoyl-sn-glycerol-3-phosphate  (plastid)
   Genes: G_Thaps3a_8390
   Note: KEGG: R02241
BIOCYC: RXN-16066
MNXR: MNXR84924

306. Phosphatidate phosphatase (16:1(9Z)/16:0), EC 3.1.3.4
   H2O + 1-9-hexadecenoyl-2-hexadecanoyl-sn-glycerol-3-phosphate => Phosphate + 1,2-Diacyl-sn-glycerol(16:1(9Z)/16:0)  (plastid)
   Genes: G_Thaps3a_4463
   Note: KEGG: R02239
BIOCYC: PHOSPHATIDATE-PHOSPHATASE-RXN
MNXR: MNXR4097

307. CDP-diacylglycerol synthase(16:1(9Z)/16:0), EC 2.7.7.41
   H+ + CTP + 1-9-hexadecenoyl-2-hexadecanoyl-sn-glycerol-3-phosphate => Diphosphate + CDP-1,2-diacyl-sn-glycerol(16:1(9Z)/16:0)  (plastid)
   Genes: G_Thaps3a_25828
   Note: KEGG: R01799
BIOCYC: CDPDIGLYSYN-RXN
MNXR: MNXR70333

308. 1-9-Hexadecenoyl-sn-glycerol-3-phosphate O-acyltransferase (16:1(9Z)) (ACP Substrate), EC 2.3.1.51
   (9Z)-hexadecenoyl-[acyl-carrier protein] + 1-9-Hexadecenoyl-sn-glycerol-3-phosphate => Acyl-carrier protein + 1-9-hexadecenoyl-2-9-hexadecenoyl-sn-glycerol-3-phosphate  (plastid)
   Genes: G_Thaps3a_8390
   Note: KEGG: R02241
BIOCYC: RXN-16066
MNXR: MNXR84924

309. Phosphatidate phosphatase (16:1(9Z)/16:1(9Z)), EC 3.1.3.4
   H2O + 1-9-hexadecenoyl-2-9-hexadecenoyl-sn-glycerol-3-phosphate => Phosphate + 1,2-Diacyl-sn-glycerol(16:1(9Z)/16:1(9Z))  (plastid)
   Genes: G_Thaps3a_4463
   Note: KEGG: R02239
BIOCYC: PHOSPHATIDATE-PHOSPHATASE-RXN
MNXR: MNXR4097

310. 1-9-hexadecenoyl-sn-glycerol-3-phosphate O-acyltransferase (18:1(9Z)) (ACP Substrate), EC 2.3.1.51
   1-9-Hexadecenoyl-sn-glycerol-3-phosphate + (9Z)-octadecenoyl-[acyl-carrier-protein] => Acyl-carrier protein + 1-9-hexadecenoyl-2-9-octadecenoyl-sn-glycerol-3-phosphate  (plastid)
   Genes: G_Thaps3a_8390
   Note: KEGG: R02241
BIOCYC: RXN-16066
MNXR: MNXR84924

311. Phosphatidate phosphatase (16:1(9Z)/18:1(9Z)), EC 3.1.3.4
   H2O + 1-9-hexadecenoyl-2-9-octadecenoyl-sn-glycerol-3-phosphate => Phosphate + 1,2-Diacyl-sn-glycerol(16:1(9Z)/18:1(9Z))  (plastid)
   Genes: G_Thaps3a_4463
   Note: KEGG: R02239
BIOCYC: PHOSPHATIDATE-PHOSPHATASE-RXN
MNXR: MNXR4097

312. Monogalactosyldiacylglycerol synthase(16:1(9Z)/18:1(9Z)), EC 2.4.1.46
   1,2-Diacyl-sn-glycerol(16:1(9Z)/18:1(9Z)) + UDP-alpha-D-galactose => H+ + UDP + 1,2-Diacyl-3-O-galactosyl-sn-glycerol(16:1(9Z)/18:1(9Z))  (plastid)
   Genes: G_Thaps3a_23493
   Note: KEGG: R02691
BIOCYC: 2.4.1.46-RXN
MNXR: MNXR56929

313. Galactolipid acylhydrolase (MGDG)(16:1(9Z)/18:1(9Z)), EC 3.1.1.26
   2 H2O + 1,2-Diacyl-3-O-galactosyl-sn-glycerol(16:1(9Z)/18:1(9Z)) => 2 H+ + (9Z)-octadecenoic acid (C18:1) + (9Z)-hexadecenoate + 3-beta-D-Galactosyl-sn-glycerol  (plastid)
   Genes: G_Thaps3a_23984
   Note: NOTES: Thaps3a_23984 has signal peptide, confidence score is 5
KEGG: R03467
BIOCYC: GALACTOLIPASE-RXN
MNXR: MNXR6317

314. Glycerol-3-phosphate: acyl-coa acyltransferase c18:0, EC 2.3.1.15
   Glycerol 3-phosphate + Octadecanoyl-[acyl-carrier protein] (C18:0) => Acyl-carrier protein + 1-Octadecanoyl-sn-glycerol-3-phosphate  (plastid)
   Genes: G_Thaps3a_8548
   Note: KEGG: R00851
BIOCYC: RXN-1381
MNXR: MNXR84812

315. 1-octadecanoyl-sn-glycerol-3-phosphate O-acyltransferase (16:1(9Z)) (ACP Substrate), EC 2.3.1.51
   (9Z)-hexadecenoyl-[acyl-carrier protein] + 1-Octadecanoyl-sn-glycerol-3-phosphate => Acyl-carrier protein + 1-octadecanoyl-2-9-hexadecenoyl-sn-glycerol-3-phosphate  (plastid)
   Genes: G_Thaps3a_8390
   Note: KEGG: R02241
BIOCYC: RXN-16066
MNXR: MNXR84924

316. Phosphatidate phosphatase (18:0/16:1(9Z)), EC 3.1.3.4
   H2O + 1-octadecanoyl-2-9-hexadecenoyl-sn-glycerol-3-phosphate => Phosphate + 1,2-Diacyl-sn-glycerol(18:0/16:1(9Z))  (plastid)
   Genes: G_Thaps3a_4463
   Note: KEGG: R02239
BIOCYC: PHOSPHATIDATE-PHOSPHATASE-RXN
MNXR: MNXR4097

317. Monogalactosyldiacylglycerol synthase(18:0/16:1(9Z)), EC 2.4.1.46
   1,2-Diacyl-sn-glycerol(18:0/16:1(9Z)) + UDP-alpha-D-galactose => H+ + UDP + 1,2-Diacyl-3-O-galactosyl-sn-glycerol(18:0/16:1(9Z))  (plastid)
   Genes: G_Thaps3a_23493
   Note: KEGG: R02691
BIOCYC: 2.4.1.46-RXN
MNXR: MNXR56929

318. Delta-12 desaturase (18:0/16:2(9Z,12Z))(MGDG sn-2), EC 1.14.19.2
   2 H+ + Oxygen + 2 Ferredoxin (reduced) [2Fe-2S] + 1,2-Diacyl-3-O-galactosyl-sn-glycerol(18:0/16:1(9Z)) => 2 H2O + 2 Ferredoxin (oxidized) [2Fe-2S] + 1,2-Diacyl-3-O-galactosyl-sn-glycerol(18:0/16:2(9Z,12Z))  (plastid)
   Genes: G_Thaps3a_3143
   Note: KEGG: R08161
MNXR: MNXR85728

319. Delta-6 desaturase (18:0/16:3(6Z,9Z,12Z))(MGDG sn-2), EC 1.14.19.2
   2 H+ + Oxygen + 2 Ferredoxin (reduced) [2Fe-2S] + 1,2-Diacyl-3-O-galactosyl-sn-glycerol(18:0/16:2(9Z,12Z)) => 2 H2O + 2 Ferredoxin (oxidized) [2Fe-2S] + 1,2-Diacyl-3-O-galactosyl-sn-glycerol(18:0/16:3(6Z,9Z,12Z))  (plastid)
   Genes: G_Thaps3a_11212
   Note: KEGG: R08161
MNXR: MNXR85728

320. Galactolipid acylhydrolase (MGDG)(18:0/16:3(6Z,9Z,12Z)), EC 3.1.1.26
   2 H2O + 1,2-Diacyl-3-O-galactosyl-sn-glycerol(18:0/16:3(6Z,9Z,12Z)) => 2 H+ + Octadecanoate (C18:0) + (6Z,9Z,12Z)-hexadecatrienoate (C16:3) + 3-beta-D-Galactosyl-sn-glycerol  (plastid)
   Genes: G_Thaps3a_23984
   Note: NOTES: Thaps3a_23984 has signal peptide, confidence score is 5
KEGG: R03467
BIOCYC: GALACTOLIPASE-RXN
MNXR: MNXR6317

321. Galactolipid acylhydrolase (MGDG)(18:0/16:1(9Z)), EC 3.1.1.26
   2 H2O + 1,2-Diacyl-3-O-galactosyl-sn-glycerol(18:0/16:1(9Z)) => 2 H+ + Octadecanoate (C18:0) + (9Z)-hexadecenoate + 3-beta-D-Galactosyl-sn-glycerol  (plastid)
   Genes: G_Thaps3a_23984
   Note: NOTES: Thaps3a_23984 has signal peptide, confidence score is 5
KEGG: R03467
BIOCYC: GALACTOLIPASE-RXN
MNXR: MNXR6317

322. 1-octadecanoyl-sn-glycerol-3-phosphate O-acyltransferase (16:0) (ACP Substrate), EC 2.3.1.51
   Palmitoy-[acyl-carrier protein] (C16:0) + 1-Octadecanoyl-sn-glycerol-3-phosphate => Acyl-carrier protein + 1-octadecanoyl-2-hexadecanoyl-glycero-3-phosphate  (plastid)
   Genes: G_Thaps3a_8390
   Note: KEGG: R02241
BIOCYC: RXN-16066
MNXR: MNXR84924

323. Phosphatidate phosphatase (18:0/16:0), EC 3.1.3.4
   H2O + 1-octadecanoyl-2-hexadecanoyl-glycero-3-phosphate => Phosphate + 1,2-Diacyl-sn-glycerol(18:0/16:0)  (plastid)
   Genes: G_Thaps3a_4463
   Note: KEGG: R02239
BIOCYC: PHOSPHATIDATE-PHOSPHATASE-RXN
MNXR: MNXR4097

324. Glycerol-3-phosphate: acyl-coa acyltransferase c18:1(9z), EC 2.3.1.15
   Glycerol 3-phosphate + (9Z)-octadecenoyl-[acyl-carrier-protein] => Acyl-carrier protein + 1-9-Octadecenoyl-sn-glycerol-3-phosphate  (plastid)
   Genes: G_Thaps3a_8548
   Note: KEGG: R00851
BIOCYC: RXN-1381
MNXR: MNXR84812

325. 1-9-Octadecenoyl-sn-glycerol-3-phosphate O-acyltransferase (16:0) (ACP Substrate), EC 2.3.1.51
   Palmitoy-[acyl-carrier protein] (C16:0) + 1-9-Octadecenoyl-sn-glycerol-3-phosphate => Acyl-carrier protein + 1-9-octadecenoyl-2-hexadecanoyl-sn-glycerol-3-phosphate  (plastid)
   Genes: G_Thaps3a_8390
   Note: KEGG: R02241
BIOCYC: RXN-16066
MNXR: MNXR84924

326. Phosphatidate phosphatase (18:1(9Z)/16:0), EC 3.1.3.4
   H2O + 1-9-octadecenoyl-2-hexadecanoyl-sn-glycerol-3-phosphate => Phosphate + 1,2-Diacyl-sn-glycerol(18:1(9Z)/16:0)  (plastid)
   Genes: G_Thaps3a_4463
   Note: KEGG: R02239
BIOCYC: PHOSPHATIDATE-PHOSPHATASE-RXN
MNXR: MNXR4097

327. 1-9-Octadecenoyl-sn-glycerol-3-phosphate O-acyltransferase (16:1(9Z)) (ACP Substrate), EC 2.3.1.51
   (9Z)-hexadecenoyl-[acyl-carrier protein] + 1-9-Octadecenoyl-sn-glycerol-3-phosphate => Acyl-carrier protein + 1-9-octadecenoyl-2-9-hexadecenoyl-sn-glycerol-3-phosphate  (plastid)
   Genes: G_Thaps3a_8390
   Note: KEGG: R02241
BIOCYC: RXN-16066
MNXR: MNXR84924

328. Phosphatidate phosphatase (18:1(9Z)/16:1(9Z)), EC 3.1.3.4
   H2O + 1-9-octadecenoyl-2-9-hexadecenoyl-sn-glycerol-3-phosphate => Phosphate + 1,2-Diacyl-sn-glycerol(18:1(9Z)/16:1(9Z))  (plastid)
   Genes: G_Thaps3a_4463
   Note: KEGG: R02239
BIOCYC: PHOSPHATIDATE-PHOSPHATASE-RXN
MNXR: MNXR4097

Subsystem: Galactoglycerolipid metabolism